pair10_40-400GAP (csiro/PLUM): ATP-driven transport
Organism: Pseudomonas aeruginosa PAO1
6 reactions and 22 genes.
The model file names no subsystems; reactions are grouped by the subsystem or pathway that their identifiers have in BiGG, VMH, KEGG or MetaCyc, so a group may be only a fragment of its pathway.

- L-Arginine [extracellular] + ATP [cytosol] + H2O [cytosol] -> ADP [cytosol] + L-Arginine [cytosol] + H+ [cytosol] + Phosphate [cytosol]. L-arginine transport via ABC system (EC 3.6.3.21), encoded by (aotJ [PA0888] and aotM [PA0890] and aotP [PA0892] and aotQ [PA0889]) or (PA1256 and PA1257 and PA1258 and PA1260) or (PA5152 and PA5153 and PA5154 and PA5155).
- L-Asparagine [extracellular] + ATP [cytosol] + H2O [cytosol] -> ADP [cytosol] + L-Asparagine [cytosol] + H+ [cytosol] + Phosphate [cytosol]. L-asparagine transport via ABC system, encoded by PA3858.
- ATP [cytosol] + H2O [cytosol] + L-Lysine [extracellular] -> ADP [cytosol] + H+ [cytosol] + L-Lysine [cytosol] + Phosphate [cytosol]. L-lysine transport via ABC system (EC 3.6.3.21), encoded by (PA1256 and PA1257 and PA1258 and PA1260) or ((PA1256 or PA5074) and PA1260 and PA1257 and PA1258).
- ATP [cytosol] + H2O [cytosol] + Nitrate [extracellular] -> ADP [cytosol] + H+ [cytosol] + Nitrate [cytosol] + Phosphate [cytosol]. nitrate transport via ABC system, encoded by PA2328 and PA2327 and PA2329.
- ATP [cytosol] + H2O [cytosol] + L-Serine [extracellular] -> ADP [cytosol] + H+ [cytosol] + Phosphate [cytosol] + L-Serine [cytosol]. L-Serine transport via ABC system, no gene assigned.
- ATP [cytosol] + H2O [cytosol] + L-Threonine [extracellular] -> ADP [cytosol] + H+ [cytosol] + Phosphate [cytosol] + L-Threonine [cytosol]. L-threonine transport via ABC system, encoded by braC [PA1074] and braD [PA1073] and braE [PA1072] and braF [PA1071] and braG [PA1070].